One subsystem of KBase model GCF_001263175.1, a genome-scale metabolic model of Vulgatibacter incomptus: 10 reactions and 6 genes.
The model file names no subsystems; reactions are grouped by the subsystem or pathway that their identifiers have in BiGG, VMH, KEGG or MetaCyc, so a group may be only a fragment of its pathway.

1. 1-Deoxy-D-xylulose-5-phosphate isomeroreductase, EC 1.1.1.267
   NADP + 2-C-methyl-D-erythritol4-phosphate <-> NADPH + H+ + 1-deoxy-D-xylulose5-phosphate  (cytosol)
   Genes: AKJ08_RS08570

2. CTP: 2-C-Methyl-D-erythritol 4-phosphate cytidylyltransferase, EC 2.7.7.60
   CTP + 2-C-methyl-D-erythritol4-phosphate -> PPi + 4--cytidine5-diphospho-2-C-methyl-D-erythritol  (cytosol)

3. ATP:4-(Cytidine 5'-diphospho)-2-C-methyl-D-erythritol 2-phosphotransferase, EC 2.7.1.148
   ATP + 4--cytidine5-diphospho-2-C-methyl-D-erythritol <-> ADP + H+ + 2-phospho-4--cytidine5-diphospho-2-C-methyl-D-erythritol  (cytosol)
   Genes: AKJ08_RS11310

4. 2-Phospho-4-(cytidine 5'-diphospho)-2-C-methyl-D-erythritol CMP-lyase (cyclizing), EC 4.6.1.12
   2-phospho-4--cytidine5-diphospho-2-C-methyl-D-erythritol <-> CMP + 2-C-methyl-D-erythritol2-4-cyclodiphosphate  (cytosol)
   Genes: AKJ08_RS05500

5. isopentenyl-diphosphate:NAD+ oxidoreductase, EC 1.17.1.2
   NADH + H+ + 1-Hydroxy-2-methyl-2-butenyl 4-diphosphate -> H2O + NAD + Isopentenyldiphosphate  (cytosol)

6. trans,trans-Farnesyl-diphosphate:isopentenyl-diphosphate farnesyltranstransferase, EC 2.5.1.29
   Isopentenyldiphosphate + Farnesyldiphosphate -> PPi + H+ + Geranylgeranyl diphosphate  (cytosol)
   Genes: AKJ08_RS01055

7. Dimethylallyl-diphosphate:isopentenyl-diphosphate, EC 2.5.1.1
   Isopentenyldiphosphate + DMAPP -> PPi + H+ + Geranyldiphosphate  (cytosol)
   Genes: AKJ08_RS05065 and AKJ08_RS01055

8. Geranyl-diphosphate:isopentenyl-diphosphate geranyltrans-transferase, EC 2.5.1.10
   Isopentenyldiphosphate + Geranyldiphosphate -> PPi + H+ + Farnesyldiphosphate  (cytosol)
   Genes: AKJ08_RS05065 and AKJ08_RS01055

9. Undecaprenyl diphosphate synthase, EC 2.5.1.31
   8 Isopentenyldiphosphate + Farnesyldiphosphate <-> 8 PPi + 8 H+ + Bactoprenyl diphosphate  (cytosol)
   Genes: AKJ08_RS08580

10. dimethyallyl diphosphate:NADP+ oxidoreductase, EC 1.17.1.2
   NADPH + H+ + 1-Hydroxy-2-methyl-2-butenyl 4-diphosphate -> H2O + NADP + DMAPP  (cytosol)

Subsystem: Terpenoid backbone biosynthesis